One subsystem of model_WT_Acetone_iML1515 (anicetdji/metabolic-modelling), a genome-scale metabolic model of Escherichia coli str. K-12 substr. MG1655: 232 reactions and 231 genes.
The model file names no subsystems; reactions are grouped by the subsystem or pathway that their identifiers have in BiGG, VMH, KEGG or MetaCyc, so a group may be only a fragment of its pathway.

1. 1,3-propanediol dehydrogenase
   3-Hydroxypropanal + H+ + NADPH <=> 1,3-Propanediol + NADP+  (cytosol)
   Genes: yqhD [b3011]

2. 2 deoxyglucose 6 phosphatase, EC 3.1.3.68
   2 Deoxy D glucose 6 phosphate + H2O => 2 Deoxy D glucose + Phosphate  (cytosol)
   Genes: yigL [b3826] or hxpB [b1727] or hxpA [b2293] or cof [b0446]

3. 2-hydroxyethyldisulfide reductase
   2-hydroxyethyldisulfide + 2 Reduced glutathione => Oxidized glutathione + 2 Mercaptoethanol  (cytosol)
   Genes: yghU [b2989] or yfcG [b2302]

4. 2-hydroxycyclohepta-1,4,6-triene-1-carboxyl-CoA thioesterase
   2-hydroxycyclohepta-1,4,6-triene-1-carboxyl-CoA + H2O => 2-hydroxycyclohepta-1,4,6-triene-1-carboxylate + CoA  (cytosol)
   Genes: paaY [b1400]

5. 3-hydroxycinnamate hydroxylase, EC 1.14.13.127
   3-hydroxycinnamic acid + H+ + NADH + O2 => 2,3-dihydroxicinnamic acid + H2O + NAD+  (cytosol)
   Genes: mhpA [b0347]

6. 2,3-dihydroxycinnamate 1,2-dioxygenase, EC 1.13.11.16
   2,3-dihydroxicinnamic acid + O2 => H+ + 2-hydroxy-6-ketononatrienedioate  (cytosol)
   Genes: mhpB [b0348]

7. 2-hydroxy-6-ketononotrienedioate hydrolase, EC 3.7.1.14
   H2O + 2-hydroxy-6-ketononatrienedioate => Fumarate + H+ + 2-Oxopent-4-enoate  (cytosol)
   Genes: mhpC [b0349]

8. 2-oxopent-4-enoate hydratase, EC 4.2.1.80
   H2O + 2-Oxopent-4-enoate => 4-Hydroxy-2-oxopentanoate  (cytosol)
   Genes: mhpD [b0350]

9. 4-hydroxy-2-oxopentanoate aldolase, EC 4.1.2, 4.1.2.n4, 4.1.3.39
   4-Hydroxy-2-oxopentanoate => Acetaldehyde + Pyruvate  (cytosol)
   Genes: mhpE [b0352]

10. Aldehyde dehydrogenase (acetaldehyde, NADP), EC 1.2.1.-, 1.2.1.4, 1.2.1.5
   Acetaldehyde + H2O + NADP+ => Acetate + 2 H+ + NADPH  (cytosol)
   Genes: aldB [b3588] or yqhD [b3011] or yghA [b3003] or ybbO [b0493] or ahr [b4269]

11. Acetyl-CoA:acetoacetyl-CoA transferase, EC 2.8.3.8, 2.8.3.9
   Acetoacetate + Acetyl-CoA <=> Acetoacetyl-CoA + Acetate  (cytosol)
   Genes: (atoA [b2222] and atoD [b2221]) or ydiF [b1694]

12. 2-dehydro-3-deoxy-D-arabinonate Aldolase
   2-dehydro-3-deoxy-D-arabinonate <=> Glycolaldehyde + Pyruvate  (cytosol)
   Genes: yjhH [b4298] or yagE [b0268]

13. 2-dehydro-3-deoxy-6-phosphogalactonate aldolase, EC 4.1.2.21, 4.1.2.55
   2-Dehydro-3-deoxy-D-galactonate 6-phosphate <=> Glyceraldehyde 3-phosphate + Pyruvate  (cytosol)
   Genes: dgoA [b4477]

14. Glyceraldehyde-3-phosphate phosphatase
   Glyceraldehyde 3-phosphate + H2O => D-Glyceraldehyde + Phosphate  (cytosol)
   Genes: hxpB [b1727]

15. Alcohol dehydrogenase (glycerol), EC 1.1.1.21, 1.1.1.72
   D-Glyceraldehyde + H+ + NADH <=> Glycerol + NAD+  (cytosol)
   Genes: adhP [b1478] or adhE [b1241]

16. Glycerol dehydrogenase, EC 1.1.1.6
   Glycerol + NAD+ => Dihydroxyacetone + H+ + NADH  (cytosol)
   Genes: gldA [b3945]

17. Dihydroxyacetone phosphotransferase, EC 2.7.1.121
   Dihydroxyacetone + Phosphoenolpyruvate => Dihydroxyacetone phosphate + Pyruvate  (cytosol)
   Genes: dhaK [b1200] and dhaM [b1198] and ptsI [b2416] and ptsH [b2415] and dhaL [b1199]

18. Alkaline phosphatase, EC 3.1.3, 3.1.3.1, 3.1.3.2
   Dihydroxyacetone phosphate + H2O => Dihydroxyacetone + Phosphate  (cytosol)
   Genes: yqaB [b2690]

19. L-fuculose 1-phosphate aldolase, EC 4.1.2.17
   L-Fuculose 1-phosphate <=> Dihydroxyacetone phosphate + L-Lactaldehyde  (cytosol)
   Genes: ygbL [b2738] or fucA [b2800]

20. Glycerol-3-phosphate dehydrogenase (NADP), EC 1.1.1.94
   Glycerol 3-phosphate + NADP+ <=> Dihydroxyacetone phosphate + H+ + NADPH  (cytosol)
   Genes: gpsA [b3608]

21. Rhamnulose-1-phosphate aldolase, EC 4.1.2.19
   L-Rhamnulose 1-phosphate <=> Dihydroxyacetone phosphate + L-Lactaldehyde  (cytosol)
   Genes: rhaD [b3902]

22. Tagatose-bisphosphate aldolase, EC 4.1.2.40
   D-Tagatose 1,6-biphosphate <=> Dihydroxyacetone phosphate + Glyceraldehyde 3-phosphate  (cytosol)
   Genes: (kbaZ [b3132] and kbaY [b3137]) or (gatZ [b2095] and gatY [b2096])

23. Lactaldehyde dehydrogenase, EC 1.2.1.22
   H2O + L-Lactaldehyde + NAD+ => 2 H+ + L-Lactate + NADH  (cytosol)
   Genes: aldA [b1415]

24. Lacaldehyde reductase (S-propane-1,2-diol forming), EC 1.1.1.77
   H+ + L-Lactaldehyde + NADH <=> (S)-Propane-1,2-diol + NAD+  (cytosol)
   Genes: fucO [b2799]

25. Lacaldehyde reductase (S-propane-1,2-diol forming)
   H+ + L-Lactaldehyde + NADPH => (S)-Propane-1,2-diol + NADP+  (cytosol)
   Genes: yahK [b0325]

26. 2-keto-3-deoxy-L-rhamnonate aldolase
   2-dehydro-3-deoxy-L-rhamnonate <=> L-Lactaldehyde + Pyruvate  (cytosol)
   Genes: yfaU [b2245]

27. Methylisocitrate lyase, EC 4.1.3.30
   Methylisocitrate <=> Pyruvate + Succinate  (cytosol)
   Genes: prpB [b0331]

28. Propanoyl-CoA: succinate CoA-transferase, EC 2.8.3.1
   Propanoyl-CoA + Succinate => Propionate (n-C3:0) + Succinyl-CoA  (cytosol)
   Genes: scpC [b2920]

29. Acetate-CoA ligase (ADP-forming), EC 6.2.1.13
   ATP + CoA + Propionate (n-C3:0) => ADP + Phosphate + Propanoyl-CoA  (cytosol)
   Genes: acs [b4069] or prpE [b0335]

30. 2-methylcitrate synthase, EC 2.3.3.5
   H2O + Oxaloacetate + Propanoyl-CoA => 2-Methylcitrate + CoA + H+  (cytosol)
   Genes: prpC [b0333]

31. 2-methylcitrate dehydratase, EC 4.2.1.79
   2-Methylcitrate => Cis-2-Methylaconitate + H2O  (cytosol)
   Genes: prpD [b0334]

32. 2-methylisocitrate dehydratase, EC 4.2.1.99
   Cis-2-Methylaconitate + H2O <=> Methylisocitrate  (cytosol)
   Genes: acnB [b0118]

33. Propanoyl-CoA:NADP+ 2-oxidoreductase, EC 1.3.1.-, 1.3.1.84
   NADP+ + Propanoyl-CoA <=> H+ + NADPH + Propenoyl-CoA  (cytosol)
   Genes: yhdH [b3253]

34. Phosphate acetyltransferase, EC 2.3.1.222, 2.3.1.8
   Phosphate + Propanoyl-CoA => CoA + Propanoyl phosphate  (cytosol)
   Genes: pta [b2297]

35. Propionate kinase, EC 2.7.2.15
   ADP + Propanoyl phosphate <=> ATP + Propionate (n-C3:0)  (cytosol)
   Genes: tdcD [b3115]

36. Methylmalonyl-CoA mutase
   Succinyl-CoA => (S)-Methylmalonyl-CoA  (cytosol)
   Genes: scpA [b2917]

37. Methylmalonyl-CoA decarboxylase, EC 4.1.1.41, 4.1.1.9
   H+ + (S)-Methylmalonyl-CoA => CO2 + Propanoyl-CoA  (cytosol)
   Genes: scpB [b2919]

38. Glycerol kinase, EC 2.7.1.30
   ATP + Glycerol => ADP + Glycerol 3-phosphate + H+  (cytosol)
   Genes: glpK [b3926]

39. Glycerol-3-phosphatase, EC 3.1.3.2, 3.1.3.21
   Glycerol 3-phosphate + H2O => Glycerol + Phosphate  (cytosol)
   Genes: ybiV [b0822] or umpH [b0675]

40. 3-Hydroxypropanal Dehydrogenase
   3-Hydroxypropanal + H2O + NAD+ => 3-Hydroxypropanoate + 2 H+ + NADH  (cytosol)
   Genes: puuC [b1300]

41. 3-(3-hydroxy-phenyl)propionate hydroxylase, EC 1.14.13.127
   3-(3-hydroxy-phenyl)propionate + H+ + NADH + O2 => 3-(2,3-Dihydroxyphenyl)propanoate + H2O + NAD+  (cytosol)
   Genes: mhpA [b0347]

42. 2,3-dihydroxypheylpropionate 1,2-dioxygenase, EC 1.13.11.16
   3-(2,3-Dihydroxyphenyl)propanoate + O2 => H+ + 2-Hydroxy-6-oxonona-2,4-diene-1,9-dioate  (cytosol)
   Genes: mhpB [b0348]

43. 2-hydroxy-6-ketonona-2,4-dienedioic acid hydrolase, EC 3.7.1.14
   H2O + 2-Hydroxy-6-oxonona-2,4-diene-1,9-dioate => H+ + 2-Oxopent-4-enoate + Succinate  (cytosol)
   Genes: mhpC [b0349]

44. Arabinose-5-phosphate isomerase, EC 5.3.1.13
   D-Ribulose 5-phosphate <=> D-Arabinose 5-phosphate  (cytosol)
   Genes: kdsD [b3197] or gutQ [b2708]

45. Alpha-amylase
   1,4-alpha-D-glucan => Maltohexaose  (cytosol)
   Genes: amyA [b1927]

46. Amylomaltase (maltohexaose), EC 2.4.1.25
   Maltose + Maltohexaose => D-Glucose + Maltoheptaose  (cytosol)
   Genes: malQ [b3416]

47. D-glucose O-acetyltransferase, EC 2.3.1.79
   Acetyl-CoA + D-Glucose <=> 6-Acetyl-D-glucose + CoA  (cytosol)
   Genes: maa [b0459]

48. Xylose isomerase, EC 5.3.1.5
   D-Glucose => D-Fructose  (cytosol)
   Genes: xylA [b3565] Closed in the default model.

49. Hexokinase (D-fructose:ATP), EC 2.7.1.1, 2.7.1.4
   ATP + D-Fructose => ADP + D-Fructose 6-phosphate + H+  (cytosol)
   Genes: mak [b0394] Closed in the default model.

50. Allulose 6-phosphate epimerase, EC 5.1.3, 5.1.3.-
   Allulose 6-phosphate <=> D-Fructose 6-phosphate  (cytosol)
   Genes: alsE [b4085]

51. D-fructose 6-phosphate phosphatase
   D-Fructose 6-phosphate + H2O => D-Fructose + Phosphate  (cytosol)
   Genes: ybiV [b0822] or yidA [b3697] or yqaB [b2690] or hxpA [b2293] or yigL [b3826]

52. Mannitol-1-phosphate 5-dehydrogenase, EC 1.1.1.17
   D-Mannitol 1-phosphate + NAD+ <=> D-Fructose 6-phosphate + H+ + NADH  (cytosol)
   Genes: mtlD [b3600]

53. Mannose-6-phosphate isomerase, EC 5.3.1.8
   D-Mannose 6-phosphate <=> D-Fructose 6-phosphate  (cytosol)
   Genes: manA [b1613]

54. Sorbitol-6-phosphate dehydrogenase, EC 1.1.1.140
   NAD+ + D-Sorbitol 6-phosphate <=> D-Fructose 6-phosphate + H+ + NADH  (cytosol)
   Genes: srlD [b2705]

55. Maltodextrin glucosidase (maltoheptaose), EC 3.2.1.20
   H2O + Maltoheptaose => D-Glucose + Maltohexaose  (cytosol)
   Genes: malZ [b0403]

56. Maltodextrin glucosidase (maltohexaose), EC 3.2.1.20
   H2O + Maltohexaose => D-Glucose + Maltopentaose  (cytosol)
   Genes: malZ [b0403]

57. Amylomaltase (maltopentaose), EC 2.4.1.25
   Maltose + Maltopentaose => D-Glucose + Maltohexaose  (cytosol)
   Genes: malQ [b3416]

58. Maltodextrin phosphorylase (maltohexaose), EC 2.4.1.1
   Maltohexaose + Phosphate <=> D-Glucose 1-phosphate + Maltopentaose  (cytosol)
   Genes: malP [b3417]

59. Maltodextrin phosphorylase (maltopentaose), EC 2.4.1.1
   Maltopentaose + Phosphate <=> D-Glucose 1-phosphate + Maltotetraose  (cytosol)
   Genes: malP [b3417]

60. Maltodextrin phosphorylase (maltoheptaose), EC 2.4.1.1
   Maltoheptaose + Phosphate <=> D-Glucose 1-phosphate + Maltohexaose  (cytosol)
   Genes: malP [b3417]

61. Phosphoglucomutase, EC 5.4.2.2, 5.4.2.5, 5.4.2.8
   D-Glucose 1-phosphate <=> D-Glucose 6-phosphate  (cytosol)
   Genes: yqaB [b2690] or pgm [b0688] or ycjU [b1317]

62. Fructoselysine phosphate deglycase
   Fructoselysine Phosphate + H2O <=> D-Glucose 6-phosphate + L-Lysine  (cytosol)
   Genes: frlB [b3371]

63. Alpha,alpha-trehalose-phosphate synthase (UDP-forming), EC 2.4.1.15
   D-Glucose 6-phosphate + UDPglucose => H+ + Alpha,alpha'-Trehalose 6-phosphate + UDP  (cytosol)
   Genes: otsA [b1896]

64. Trehalose-6-phosphate hydrolase, EC 3.2.1.122, 3.2.1.93
   H2O + Alpha,alpha'-Trehalose 6-phosphate => D-Glucose 6-phosphate + D-Glucose  (cytosol)
   Genes: treC [b4239]

65. Trehalose-phosphatase, EC 3.1.3.12
   H2O + Alpha,alpha'-Trehalose 6-phosphate => Phosphate + Trehalose  (cytosol)
   Genes: otsB [b1897]

66. Alpha,alpha-trehalase, EC 3.2.1.28
   H2O + Trehalose => 2 D-Glucose  (cytosol)
   Genes: treF [b3519]

67. UDPglucose--hexose-1-phosphate uridylyltransferase, EC 2.7.7.12
   Alpha-D-Galactose 1-phosphate + UDPglucose <=> D-Glucose 1-phosphate + UDPgalactose  (cytosol)
   Genes: galT [b0758]

68. UDPglucose 4-epimerase, EC 5.1.3.2
   UDPglucose <=> UDPgalactose  (cytosol)
   Genes: galE [b0759]

69. Amylomaltase (maltotetraose), EC 2.4.1.25
   Maltose + Maltotetraose => D-Glucose + Maltopentaose  (cytosol)
   Genes: malQ [b3416]

70. Maltodextrin glucosidase (maltopentaose), EC 3.2.1.20, 3.2.1.74
   H2O + Maltopentaose => D-Glucose + Maltotetraose  (cytosol)
   Genes: malZ [b0403]

71. Maltodextrin glucosidase (maltotetraose)
   H2O + Maltotetraose => D-Glucose + Maltotriose  (cytosol)
   Genes: malZ [b0403]

72. Amylomaltase (maltotriose), EC 2.4.1.25
   Maltose + Maltotriose => D-Glucose + Maltotetraose  (cytosol)
   Genes: malQ [b3416]

73. Maltodextrin glucosidase (maltotriose), EC 3.2.1.20
   H2O + Maltotriose => D-Glucose + Maltose  (cytosol)
   Genes: malZ [b0403]

74. Maltose O-acetyltransferase, EC 2.3.1.79
   Acetyl-CoA + Maltose <=> Acetyl-maltose + CoA  (cytosol)
   Genes: maa [b0459]

75. Alpha-amylase (periplasm)
   1,4-alpha-D-glucan => Maltohexaose  (periplasm)
   Genes: malS [b3571]

76. Arbutin 6-phosphate glucohydrolase, EC 3.2.1.86
   Arbutin 6-phosphate + H2O => D-Glucose 6-phosphate + Hydroquinone  (cytosol)
   Genes: bglA [b2901] or bglB [b3721] or ascB [b2716]

77. N-acetylmuramate 6-phosphate hydrolase, EC 4.2.1.126
   N-acetylmuramate 6-phosphate + H2O => N-Acetyl-D-glucosamine 6-phosphate + D-Lactate  (cytosol)
   Genes: murQ [b2428]

78. N-acetylglucosamine-6-phosphate deacetylase, EC 3.5.1.25
   N-Acetyl-D-glucosamine 6-phosphate + H2O => Acetate + D-Glucosamine 6-phosphate  (cytosol)
   Genes: nagA [b0677]

79. Glucosamine-6-phosphate deaminase, EC 3.5.99.6
   D-Glucosamine 6-phosphate + H2O => D-Fructose 6-phosphate + Ammonium  (cytosol)
   Genes: nagB [b0678]

80. N-acetylmannosamine 6-phosphate epimerase, EC 5.1.3.9
   N-Acetyl-D-mannosamine 6-phosphate <=> N-Acetyl-D-glucosamine 6-phosphate  (cytosol)
   Genes: nanE [b3223]

81. N-Acetylneuraminate lyase, EC 4.1.3.3
   N-Acetylneuraminate => N-Acetyl-D-mannosamine + Pyruvate  (cytosol)
   Genes: nanA [b3225]

82. N-acetyl-D-mannosamine kinase, EC 2.7.1.60
   N-Acetyl-D-mannosamine + ATP => N-Acetyl-D-mannosamine 6-phosphate + ADP + H+  (cytosol)
   Genes: nanK [b3222]

83. Adenosine hydrolase, EC 3.2.2.1, 3.2.2.7, 3.2.2.8
   Adenosine + H2O => Adenine + D-Ribose  (cytosol)
   Genes: rihC [b0030]

84. Ribokinase, EC 2.7.1.15
   ATP + D-Ribose => ADP + H+ + Alpha-D-Ribose 5-phosphate  (cytosol)
   Genes: rbsK [b3752]

85. Phosphopentomutase, EC 5.4.2, 5.4.2.2, 5.4.2.7
   Alpha-D-Ribose 1-phosphate <=> Alpha-D-Ribose 5-phosphate  (cytosol)
   Genes: deoB [b4383]

86. Ribose 5-phosphate phosphatase
   H2O + Alpha-D-Ribose 5-phosphate => Phosphate + D-Ribose  (cytosol)
   Genes: ybiV [b0822] or yqaB [b2690] or umpH [b0675] or hxpA [b2293] or yidA [b3697]

87. Aldehyde dehydrogenase (phenylacetaldehyde, NAD), EC 1.2.1.39, 1.2.1.5
   H2O + NAD+ + Phenylacetaldehyde <=> 2 H+ + NADH + Phenylacetic acid  (cytosol)
   Genes: feaB [b1385]

88. Phenylacetate-CoA ligase, EC 6.2.1.30
   ATP + CoA + Phenylacetic acid => AMP + Phenylacetyl-CoA + Diphosphate  (cytosol)
   Genes: paaK [b1398]

89. Ring 1,2-phenylacetyl-CoA epoxidase (NADPH)
   H+ + NADPH + O2 + Phenylacetyl-CoA => H2O + NADP+ + Ring 1,2-epoxyphenylacetyl-CoA  (cytosol)
   Genes: paaD [b1391] and paaA [b1388] and paaE [b1392] and paaB [b1389] and paaC [b1390]

90. Ring 1,2-epoxyphenylacetyl-CoA isomerase (oxepin-CoA forming)
   Ring 1,2-epoxyphenylacetyl-CoA <=> 2-oxepin-2(3H)-ylideneacetyl-CoA  (cytosol)
   Genes: paaG [b1394]

91. Oxepin-CoA hydrolase/ 3-oxo-5,6-dehydrosuberyl-CoA semialdehyde dehydrogenase (NADP+)
   2-oxepin-2(3H)-ylideneacetyl-CoA + 2 H2O + NADP+ => 3-oxo-5,6-dehydrosuberyl-CoA + 2 H+ + NADPH  (cytosol)
   Genes: paaZ [b1387]

92. 3-oxo-5,6-dehydrosuberyl-CoA thiolase, EC 2.3.1.223
   3-oxo-5,6-dehydrosuberyl-CoA + CoA => 2,3-dehydroadipyl-CoA + Acetyl-CoA  (cytosol)
   Genes: paaJ [b1397] and paaG [b1394]

93. 2,3-dehydroadipyl-CoA hydratase, EC 4.2.1.17
   2,3-dehydroadipyl-CoA + H2O <=> (3S)-3-Hydroxyadipyl-CoA  (cytosol)
   Genes: paaF [b1393]

94. 3-hydroxyadipyl-CoA dehydrogenase (NAD+), EC 1.1.1.157, 1.1.1.35
   (3S)-3-Hydroxyadipyl-CoA + NAD+ <=> H+ + NADH + 3-Oxoadipyl-CoA  (cytosol)
   Genes: paaH [b1395]

95. Acetyl-CoA:butyrate-CoA transferase, EC 2.8.3.8
   Acetyl-CoA + Butyrate (n-C4:0) => Acetate + Butanoyl-CoA  (cytosol)
   Genes: atoA [b2222] and atoD [b2221]

96. Acetyl-CoA:hexanoate-CoA transferase, EC 2.8.3.8
   Acetyl-CoA + Hexanoate (n-C6:0) => Acetate + Hexanoyl-CoA (n-C6:0CoA)  (cytosol)
   Genes: atoA [b2222] and atoD [b2221]

97. Phenylacetyl-CoA thioesterase
   H2O + Phenylacetyl-CoA => CoA + H+ + Phenylacetic acid  (cytosol)
   Genes: paaI [b1396]

98. Aldehyde dehydrogenase (propanal, NADP)
   H2O + NADP+ + Propanal => 2 H+ + NADPH + Propionate (n-C3:0)  (cytosol)
   Genes: aldB [b3588] or ahr [b4269] or yqhD [b3011]

99. Aldehyde dehydrogenase (butanal, NAD)
   Butanal + H2O + NAD+ => Butyrate (n-C4:0) + 2 H+ + NADH  (cytosol)

100. Allose kinase, EC 2.7.1.55
   D-Allose + ATP => ADP + D-Allose 6-phosphate + H+  (cytosol)
   Genes: alsK [b4084]

101. Allose 6-phosphate isomerase, EC 5.3.1.6
   D-Allose 6-phosphate <=> Allulose 6-phosphate  (cytosol)
   Genes: rpiB [b4090]

102. Altronate hydrolase, EC 4.2.1.7
   D-Altronate => 2-Dehydro-3-deoxy-D-gluconate + H2O  (cytosol)
   Genes: uxaA [b3091]

103. 2-dehydro-3-deoxygluconokinase, EC 2.7.1.178, 2.7.1.45
   2-Dehydro-3-deoxy-D-gluconate + ATP => 2-Dehydro-3-deoxy-D-gluconate 6-phosphate + ADP + H+  (cytosol)
   Genes: kdgK [b3526]

104. L-fucose isomerase, EC 5.3.1.3
   D Arabinose <=> D-Ribulose  (cytosol)
   Genes: fucI [b2802]

105. L-arabinose isomerase, EC 5.3.1.4, 5.3.1.5
   L-Arabinose <=> L-Ribulose  (cytosol)
   Genes: araA [b0062]

106. L-ribulokinase (L-ribulose), EC 2.7.1.16
   ATP + L-Ribulose => ADP + H+ + L-Ribulose 5-phosphate  (cytosol)
   Genes: araB [b0063]

107. L-ribulose-phosphate 4-epimerase, EC 5.1.3.4
   L-Ribulose 5-phosphate <=> D-Xylulose 5-phosphate  (cytosol)
   Genes: araD [b0061] or ulaF [b4198] or sgbE [b3583]

108. ?-D-ribose 1-methylphosphonate 5-triphosphate synthase
   ATP + Methylphosphonic acid => Adenine + ?-D-ribose-1-methylphosphonate-5-triphosphate  (cytosol)
   Genes: phnL [b4096] and phnH [b4100] and phnI [b4099] and phnG [b4101]

109. RPnTP hydrolase
   H2O + ?-D-ribose-1-methylphosphonate-5-triphosphate => H+ + Diphosphate + ?-D-ribose-1-methylphosphonate 5-phosphate  (cytosol)
   Genes: phnM [b4095]

110. Carbon-phosphorous lyase
   ?-D-ribose-1-methylphosphonate 5-phosphate => Methane + 5-phospho-?-D-ribose 1,2-cyclic phosphate  (cytosol)
   Genes: phnJ [b4098]

111. 5-phospho-?-D-ribosyl 1,2-cyclic phosphate phosphodiesterase
   H2O + 5-phospho-?-D-ribose 1,2-cyclic phosphate => H+ + D-Ribose 1,5-bisphosphate  (cytosol)
   Genes: phnP [b4092]

112. Ribose-1,5-bisphosphokinase, EC 2.7.4.23
   ATP + D-Ribose 1,5-bisphosphate => ADP + 5-Phospho-alpha-D-ribose 1-diphosphate  (cytosol)
   Genes: phnN [b4094]

113. L-ascorbate 6-phosphate lactonase, EC 3.1.1, 3.1.1.-
   L-ascorbate-6-phosphate + H2O => 3-keto-L-gulonate-6-phosphate + H+  (cytosol)
   Genes: ulaG [b4192]

114. 3-keto-L-gulonate 6-phosphate decarboxylase, EC 4.1.1.85
   3-keto-L-gulonate-6-phosphate + H+ => CO2 + L-Xylulose 5-phosphate  (cytosol)
   Genes: ulaD [b4196] or sgbH [b3581]

115. L-xylulose 5-phosphate 3-epimerase, EC 5.-.-.-, 5.1.3.22
   L-Xylulose 5-phosphate => L-Ribulose 5-phosphate  (cytosol)
   Genes: ulaE [b4197] or sgbU [b3582]

116. 6-phospho-beta-glucosidase
   6-Phospho-beta-D-glucosyl-(1,4)-D-glucose + H2O => D-Glucose 6-phosphate + D-Glucose  (cytosol)
   Genes: chbF [b1734] or ascB [b2716] or bglB [b3721]

117. 3,5-cyclic-nucleotide phosphodiesterase
   Cyclic diguanosine monophosphate + H2O => 5-Phosphoguanylyl(3->5)guanosine + H+  (cytosol)
   Genes: pdeF [b2503] or dosP [b1489] or pdeH [b3525] or pdeR [b1285] or pdeL [b0315]

118. 7-?-hydroxysteroid dehydrogenase
   Cholate c + NAD+ => 3?,12?-dihydroxy-7-oxo-5?-cholan-24-oate + H+ + NADH  (cytosol)
   Genes: hdhA [b1619]

119. Cinnamate dioxygenase, EC 1.14.12.19
   Trans-Cinnamate + H+ + NADH + O2 => Cis-3-(3-carboxyethenyl)-3,5-cyclohexadiene-1,2-diol + NAD+  (cytosol)
   Genes: hcaD [b2542] and hcaE [b2538] and hcaC [b2540] and hcaF [b2539]

120. 2,3-dihydroxycinnamate dehydrogenase, EC 1.3.1.87
   Cis-3-(3-carboxyethenyl)-3,5-cyclohexadiene-1,2-diol + NAD+ => 2,3-dihydroxicinnamic acid + H+ + NADH  (cytosol)
   Genes: hcaB [b2541]

121. NADPH-dependent curcumin reductase
   Curcumin + H+ + NADPH => Dihydrocurcumin + NADP+  (cytosol)
   Genes: curA [b1449]

122. NADPH-dependent dihydrocurcumin reductase
   Dihydrocurcumin + H+ + NADPH => NADP+ + Tetrahydrocurcumin  (cytosol)
   Genes: curA [b1449]

123. Cytidine hydrolase, EC 3.2.2.3, 3.2.2.8
   Cytidine + H2O => Cytosine + D-Ribose  (cytosol)
   Genes: rihB [b2162] or rihA [b0651] or rihC [b0030]

124. 2,3-diaminopropionate amonnia lyase, EC 4.3.1.15
   2,3-diaminopropionate + H2O => 2 Ammonium + Pyruvate  (cytosol)
   Genes: ygeX [b2871]

125. Chito-oligosaccharide mono-deacetylase
   Diacetylchitobiose-6-phosphate + H2O => Acetate + N-monoacetylchitobiose 6'-phosphate  (cytosol)
   Genes: chbG [b1733]

126. Monoacetylchitobiose-6-phosphate hydrolase
   H2O + N-monoacetylchitobiose 6'-phosphate => N-Acetyl-D-glucosamine 6-phosphate + D-Glucosamine  (cytosol)
   Genes: chbF [b1734]

127. Dihydropteridine reductase, EC 1.5.1.34
   6,7-Dihydropteridine + 3 H+ + NADPH => NADP+ + 5,6,7,8-tetrahydropteridine  (cytosol)
   Genes: nfsB [b0578]

128. Dihydropteridine reductase (NADH), EC 1.5.1.34
   6,7-Dihydropteridine + 3 H+ + NADH => NAD+ + 5,6,7,8-tetrahydropteridine  (cytosol)
   Genes: nfsB [b0578]

129. 2,5-diketo-D-gluconate reductase
   2,5-diketo-D-gluconate + H+ + NADPH => 2-Dehydro-L-gulonate + NADP+  (cytosol)
   Genes: dkgA [b3012] or dkgB [b0207]

130. 2-Dehydro-L-gulonate reductase to gluconate (NADH)
   2-Dehydro-L-gulonate + H+ + NADH => D-Gluconate + NAD+  (cytosol)
   Genes: ghrB [b3553]

131. 5-keto-D-gluconate 5-reductase
   D-Gluconate + NAD+ <=> 5-Dehydro-D-gluconate + H+ + NADH  (cytosol)
   Genes: kduD [b2842] or idnO [b4266]

132. 5-dehydro-D-gluconate reductase, EC 1.1.1, 1.1.1.69
   5-Dehydro-D-gluconate + H+ + NADPH => D-Gluconate + NADP+  (cytosol)
   Genes: idnO [b4266]

133. Gluconokinase, EC 2.7.1.12
   ATP + D-Gluconate => 6-Phospho-D-gluconate + ADP + H+  (cytosol)
   Genes: gntK [b3437] or idnK [b4268]

134. Phosphogluconate phosphatase
   6-Phospho-D-gluconate + H2O => D-Gluconate + Phosphate  (cytosol)
   Genes: yieH [b3715] or yqaB [b2690]

135. L-idonate 5-dehydrogenase, EC 1.1.1.264, 1.1.1.366
   5-Dehydro-D-gluconate + H+ + NADH <=> L-Idonate + NAD+  (cytosol)
   Genes: idnD [b4267]

136. L-indonate 5-dehydrogenase (NADP), EC 1.1.1.264
   5-Dehydro-D-gluconate + H+ + NADPH => L-Idonate + NADP+  (cytosol)
   Genes: idnD [b4267]

137. 2-Dehydro-L-gulonate reductase to gluconate (NADPH)
   2-Dehydro-L-gulonate + H+ + NADPH => D-Gluconate + NADP+  (cytosol)
   Genes: ghrB [b3553]

138. 2-dehydro-L-gulonate reductase (NADH)
   2-Dehydro-L-gulonate + H+ + NADH => L-Idonate + NAD+  (cytosol)
   Genes: ghrB [b3553]

139. 2-dehydro-L-gulonate reductase (NADPH)
   2-Dehydro-L-gulonate + H+ + NADPH => L-Idonate + NADP+  (cytosol)
   Genes: ghrB [b3553]

140. 2,5-diketo-D-gluconate reductase (NADH)
   2,5-diketo-D-gluconate + H+ + NADH => 5-Dehydro-D-gluconate + NAD+  (cytosol)
   Genes: ghrB [b3553]

141. 2,5-diketo-D-gluconate reductase (NADPH), EC 1.1.1, 1.1.1.215
   2,5-diketo-D-gluconate + H+ + NADPH => 5-Dehydro-D-gluconate + NADP+  (cytosol)
   Genes: ghrB [b3553]

142. 2,3 dioxo-L-gulonate reductase, EC 1.1.1.130
   2,3-Dioxo-L-gulonate + H+ + NADH => 3-Dehydro-L-gulonate + NAD+  (cytosol)
   Genes: yiaK [b3575]

143. 3-keto-L-gulonate kinase, EC 2.7.1.53
   3-Dehydro-L-gulonate + ATP => 3-keto-L-gulonate-6-phosphate + ADP + H+  (cytosol)
   Genes: lyxK [b3580]

144. D(-)-tartrate dehydratase, EC 4.2.1.81
   D-tartrate => H2O + Oxaloacetate  (cytosol)
   Genes: fumB [b4122]

145. D-xylonate dehydratase
   D-Xylonate <=> 2-dehydro-3-deoxy-D-arabinonate + H2O  (cytosol)
   Genes: yagF [b0269] or yjhG [b4297]

146. Erythrose-4-phosphate phosphatase
   D-Erythrose 4-phosphate + H2O => D-erythrose + Phosphate  (cytosol)
   Genes: ybiV [b0822] or hxpA [b2293] or yqaB [b2690] or yigL [b3826] or hxpB [b1727]

147. D-fructose 1-phosphate phosphatase
   D-Fructose 1-phosphate + H2O => D-Fructose + Phosphate  (cytosol)
   Genes: yqaB [b2690] or hxpA [b2293] or ybiV [b0822] or yidA [b3697]

148. L-fucose isomerase, EC 5.3.1.3
   L-Fucose <=> L-fuculose  (cytosol)
   Genes: fucI [b2802]

149. L-fuculokinase, EC 2.7.1.51
   ATP + L-fuculose => ADP + L-Fuculose 1-phosphate + H+  (cytosol)
   Genes: fucK [b2803]

150. Fructose-1-phosphate kinase, EC 2.7.1.56
   ATP + D-Fructose 1-phosphate => ADP + D-Fructose 1,6-bisphosphate + H+  (cytosol)
   Genes: fruK [b2168]

151. Fructoselysine 3-epimerase
   Psicoselysine <=> Fructoselysine  (cytosol)
   Genes: frlC [b4474]

152. Fructoselysine Kinase
   ATP + Fructoselysine => ADP + Fructoselysine Phosphate + H+  (cytosol)
   Genes: frlD [b3374]

153. Glycerol-2-phosphate phosphatase, EC 3.1.3.19
   Glycerol 2-phosphate + H2O => Glycerol + Phosphate  (cytosol)
   Genes: suhB [b2533]

154. Glycerol 2-phosphate phosphatase (periplasmic), EC 3.1.3.19
   Glycerol 2-phosphate + H2O => Glycerol + Phosphate  (periplasm)
   Genes: aphA [b4055] or phoA [b0383]

155. Galactarate dehydratase, EC 4.2.1.42
   D-Galactarate => 5-Dehydro-4-deoxy-D-glucarate + H2O  (cytosol)
   Genes: garD [b3128]

156. 5-dehydro-4-deoxyglucarate aldolase, EC 4.1.2.20
   5-Dehydro-4-deoxy-D-glucarate => 2-Hydroxy-3-oxopropanoate + Pyruvate  (cytosol)
   Genes: garL [b3126]

157. Hydroxypyruvate isomerase, EC 5.3.1.22
   Hydroxypyruvate <=> 2-Hydroxy-3-oxopropanoate  (cytosol)
   Genes: hyi [b0508]

158. Tartronate semialdehyde reductase, EC 1.1.1, 1.1.1.60
   2-Hydroxy-3-oxopropanoate + H+ + NADH <=> (R)-Glycerate + NAD+  (cytosol)
   Genes: glxR [b0509] or garR [b3125]

159. L-galactonate oxidoreductase, EC 1.1.1.
   L-Galactonate + NAD+ => H+ + NADH + D-Tagaturonate  (cytosol)
   Genes: lgoD [b4358]

160. Glucuronate isomerase (D-galacturonate), EC 5.3.1.12
   D-Galacturonate <=> D-Tagaturonate  (cytosol)
   Genes: uxaC [b3092]

161. Tagaturonate reductase, EC 1.1.1.58
   D-Altronate + NAD+ <=> H+ + NADH + D-Tagaturonate  (cytosol)
   Genes: uxaB [b1521]

162. Galactonate dehydratase, EC 4.2.1.140, 4.2.1.6
   D-Galactonate => 2-Dehydro-3-deoxy-D-galactonate + H2O  (cytosol)
   Genes: dgoD [b4478]

163. 2-dehydro-3-deoxygalactonokinase, EC 2.7.1.178, 2.7.1.58
   2-Dehydro-3-deoxy-D-galactonate + ATP => 2-Dehydro-3-deoxy-D-galactonate 6-phosphate + ADP + H+  (cytosol)
   Genes: dgoK [b3693]

164. Aldose-1-epimerase, EC 5.1.3.3
   Beta D-Galactose => D-Galactose  (periplasm)
   Genes: galM [b0756]

165. A-galactosidase (melibiose), EC 3.2.1.22
   H2O + Melibiose => D-Galactose + D-Glucose  (cytosol)
   Genes: melA [b4119]

166. Galactokinase, EC 2.7.1.6
   ATP + D-Galactose <=> ADP + Alpha-D-Galactose 1-phosphate + H+  (cytosol)
   Genes: galK [b0757]

167. Glucarate dehydratase, EC 4.2.1.40
   D-Glucarate => 5-Dehydro-4-deoxy-D-glucarate + H2O  (cytosol)
   Genes: gudX [b2788] or gudD [b2787]

168. Galactitol-1-phosphate dehydrogenase, EC 1.1.1.251, 1.1.1.
   Galactitol 1-phosphate + NAD+ <=> H+ + NADH + D-Tagatose 6-phosphate  (cytosol)
   Genes: gatD [b2091]

169. Phosphofructokinase, EC 2.7.1.11, 2.7.1.144, 2.7.1.56
   ATP + D-Tagatose 6-phosphate => ADP + H+ + D-Tagatose 1,6-biphosphate  (cytosol)
   Genes: pfkA [b3916]

170. Hydroxyphenylacetyl-CoA thioesterase
   3,4-dihydroxyphenylacetyl-CoA + H2O => 3-4-Dihydroxyphenylacetate + CoA + H+  (cytosol)
   Genes: paaI [b1396]

171. 3-phosphohydroxypyruvate phosphatase
   3-Phosphohydroxypyruvate + H2O => Hydroxypyruvate + Phosphate  (cytosol)
   Genes: nudL [b1813]

172. Hydroxypyruvate reductase (NADH), EC 1.1.1.26, 1.1.1.29, 1.1.1.81
   H+ + Hydroxypyruvate + NADH => (R)-Glycerate + NAD+  (cytosol)
   Genes: ghrA [b1033] or ghrB [b3553]

173. Hydroxypyruvate reductase (NADPH), EC 1.1.1, 1.1.1.79, 1.1.1.81
   H+ + Hydroxypyruvate + NADPH => (R)-Glycerate + NADP+  (cytosol)
   Genes: ghrA [b1033] or ghrB [b3553]

174. Myo-Inositol:oxygen oxidoreductase, EC 1.13.99.1
   Myo-Inositol + O2 <=> D-Glucuronate + H2O + H+  (cytosol)
   Genes: yhiJ [b3488]

175. Glucuronate isomerase (D-glucuronate), EC 5.3.1.12
   D-Glucuronate <=> D-Fructuronate  (cytosol)
   Genes: uxaC [b3092]

176. Mannonate oxidoreductase, EC 1.1.1.57
   D-Mannonate + NAD+ <=> D-Fructuronate + H+ + NADH  (cytosol)
   Genes: uxuB [b4323]

177. B-galactosidase, EC 3.2.1.108, 3.2.1.23
   H2O + Lactose => D-Galactose + D-Glucose  (cytosol)
   Genes: lacZ [b0344]

178. B-galactosidase, EC 3.2.1.108, 3.2.1.23
   H2O + Lactose => D-Galactose + D-Glucose  (periplasm)
   Genes: bglX [b2132]

179. Lyxose isomerase, EC 5.3.1.-
   L-Lyxose => L-Xylulose  (cytosol)
   Genes: rhaA [b3903]

180. L-xylulokinase, EC 2.7.1.53
   ATP + L-Xylulose => ADP + H+ + L-Xylulose 5-phosphate  (cytosol)
   Genes: araB [b0063] or lyxK [b3580]

181. Malate decarboxylating oxidoreductase (decarboxylating), EC 1.1.1.83
   D-Malate + NAD+ => CO2 + NADH + Pyruvate  (cytosol)
   Genes: dmlA [b1800]

182. 2-O-alpha-mannosyl-6-phosphate-D-glycerate hydrolase, EC 3.2.1.170
   H2O + 2(alpha-D-Mannosyl-6-phosphate)-D-glycerate => (R)-Glycerate + D-Mannose 6-phosphate  (cytosol)
   Genes: mngB [b0732]

183. Mannose 6-phosphate phosphatase
   H2O + D-Mannose 6-phosphate => D-Mannose + Phosphate  (cytosol)
   Genes: ybiV [b0822] or hxpB [b1727] or yidA [b3697] or yigL [b3826]

184. Hexokinase (D-mannose:ATP), EC 2.7.1.1, 2.7.1.7
   ATP + D-Mannose => ADP + H+ + D-Mannose 6-phosphate  (cytosol)

185. Phosphomannomutase, EC 5.4.2.8
   D-Mannose 1-phosphate <=> D-Mannose 6-phosphate  (cytosol)
   Genes: cpsG [b2048]

186. 1-O-Methyl-Beta-D-glucuronidase
   H2O + 1-O-methyl-Beta-D-glucuronate => D-Glucuronate + Methanol  (cytosol)
   Genes: uidA [b1617]

187. D-mannonate hydrolyase, EC 4.2.1.8
   D-Mannonate => 2-Dehydro-3-deoxy-D-gluconate + H2O  (cytosol)
   Genes: uxuA [b4322]

188. 2-Oxobutanoate formate lyase, EC 2.3.1, 2.3.1.54
   2-Oxobutanoate + CoA => Formate + Propanoyl-CoA  (cytosol)
   Genes: ((pflA [b0902] and pflB [b0903]) and grcA [b2579]) or (pflA [b0902] and pflB [b0903]) or (pflA [b0902] and tdcE [b3114])

189. Formyl-CoA Transferase, EC 2.8.3.16
   Formyl-CoA(4-) + Oxalate <=> Formate + Oxalyl-CoA  (cytosol)
   Genes: frc [b2374]

190. Oxalyl-CoA decarboxylase, EC 4.1.1.8
   H+ + Oxalyl-CoA => CO2 + Formyl-CoA(4-)  (cytosol)
   Genes: oxc [b2373]

191. Phosphoglycolate phosphatase, EC 3.1.3.18
   2-Phosphoglycolate + H2O => Glycolate + Phosphate  (cytosol)
   Genes: gph [b3385]

192. Glycolate oxidase
   Glycolate + Ubiquinone-8 => Glyoxylate + Ubiquinol-8  (cytosol)
   Genes: glcD [b2979] and glcE [b4468] and glcF [b4467]

193. Glycolate oxidase
   Glycolate + Menaquinone 8 => Glyoxylate + Menaquinol 8  (cytosol)
   Genes: glcD [b2979] and glcE [b4468] and glcF [b4467]

194. Glycolate oxidase
   2-Demethylmenaquinone 8 + Glycolate => 2-Demethylmenaquinol 8 + Glyoxylate  (cytosol)
   Genes: glcD [b2979] and glcE [b4468] and glcF [b4467]

195. Phenylhydantoinase
   Phenylhydantoin + H2O => Phenylureidoacetic acid  (cytosol)
   Genes: hyuA [b2873]

196. Phytase (periplasm)
   6 H2O + Myo-Inositol hexakisphosphate => Myo-Inositol + 6 Phosphate  (periplasm)
   Genes: appA [b0980]

197. Propane-1,2-diol:NADP+ 1-oxidoreductase, EC 1.1.1
   H+ + D-Lactaldehyde + NADPH => (R)-Propane-1,2-diol + NADP+  (cytosol)
   Genes: yahK [b0325]

198. Phosphopentomutase 2 (deoxyribose), EC 5.4.2.7
   2-Deoxy-D-ribose 1-phosphate <=> 2-Deoxy-D-ribose 5-phosphate  (cytosol)
   Genes: deoB [b4383]

199. Deoxyribose-phosphate aldolase, EC 4.1.2.4
   2-Deoxy-D-ribose 5-phosphate => Acetaldehyde + Glyceraldehyde 3-phosphate  (cytosol)
   Genes: deoC [b4381]

200. Phenylpropanoate Dioxygenase, EC 1.14.12.19
   H+ + NADH + O2 + Phenylpropanoate => Cis-3-(3-carboxyethyl)-3,5-cyclohexadiene-1,2-diol + NAD+  (cytosol)
   Genes: hcaD [b2542] and hcaE [b2538] and hcaC [b2540] and hcaF [b2539]

201. 2,3-dihydroxyphenylpropionate dehydrogenase, EC 1.3.1.87
   Cis-3-(3-carboxyethyl)-3,5-cyclohexadiene-1,2-diol + NAD+ => 3-(2,3-Dihydroxyphenyl)propanoate + H+ + NADH  (cytosol)
   Genes: hcaB [b2541]

202. Ribose 1-phosphokinase
   ATP + Alpha-D-Ribose 1-phosphate => ADP + H+ + D-Ribose 1,5-bisphosphate  (cytosol)

203. Ribose 5-phosphate phosphatase
   H2O + Alpha-D-Ribose 5-phosphate => Phosphate + D-Ribose  (periplasm)
   Genes: aphA [b4055] or phoA [b0383]

204. L-rhamnonate dehydratase
   L-rhamnonate <=> H2O + 2-dehydro-3-deoxy-L-rhamnonate  (cytosol)
   Genes: rhmD [b2247]

205. L-rhamnose isomerase, EC 5.3.1.14
   L-Rhamnose <=> L-Rhamnulose  (cytosol)
   Genes: rhaA [b3903]

206. Rhamnulokinase, EC 2.7.1.5
   ATP + L-Rhamnulose => ADP + H+ + L-Rhamnulose 1-phosphate  (cytosol)
   Genes: rhaB [b3904]

207. Ribulose-5-Phosphate Phosphatase
   H2O + D-Ribulose 5-phosphate => Phosphate + D-Ribulose  (cytosol)
   Genes: hxpA [b2293]

208. Sulfoquinovosidase
   H2O + 1-(?-D-sulfoquinovosyl)glycerol => Glycerol + Sulphoquinovose  (cytosol)
   Genes: yihQ [b3878]

209. Sulfoquinovose isomerase
   Sulphoquinovose => 6-deoxy-6-sulphofructose  (cytosol)
   Genes: yihS [b3880]

210. 6-deoxy-6-sulfofructose kinase
   ATP + 6-deoxy-6-sulphofructose => ADP + H+ + 6-deoxy-6-sulphofructose 1-phosphate  (cytosol)
   Genes: yihV [b3883]

211. 6-deoxy-6-sulfofructose-1-phosphate aldolase
   6-deoxy-6-sulphofructose 1-phosphate => Dihydroxyacetone phosphate + Sulpholactaldehyde  (cytosol)
   Genes: yihT [b3881]

212. 3-sulfolactaldehyde reductase
   H+ + NADH + Sulpholactaldehyde => 2,3-Dihydroxypropane-1-sulfonate + NAD+  (cytosol)
   Genes: yihU [b3882]

213. L(+)-tartrate dehydratase, EC 4.2.1.32
   L-tartrate => H2O + Oxaloacetate  (cytosol)
   Genes: ttdB [b3062] and ttdA [b3061]

214. Taurine dioxygenase, EC 1.14.11.17
   2-Oxoglutarate + O2 + Taurine => Aminoacetaldehyde + CO2 + H+ + Sulfite + Succinate  (cytosol)
   Genes: tauD [b0368]

215. Alpha,alpha-trehalase (periplasm), EC 3.2.1.28
   H2O + Trehalose => 2 D-Glucose  (periplasm)
   Genes: treA [b1197]

216. UDP-N-acetyl-D-galactosamine pyrophosphohydrolase (periplasm), EC 3.6.1.45
   H2O + UDP-N-acetyl-D-galactosamine => N-Acetyl-D-galactosamine 1-phosphate + 2 H+ + UMP  (periplasm)
   Genes: ushA [b0480]

217. N-acetyl-D-galactosamine 1-phosphatase (periplasm), EC 3.1.3.10
   N-Acetyl-D-galactosamine 1-phosphate + H2O => N-Acetyl-D-galactosamine + Phosphate  (periplasm)

218. UDP-N-acetyl-D-glucosamine pyrophosphohydrolase (periplasm), EC 3.6.1.45
   H2O + UDP-N-acetyl-D-glucosamine => N-Acetyl-D-glucosamine 1-phosphate + 2 H+ + UMP  (periplasm)
   Genes: ushA [b0480]

219. N-acetyl-D-glucosamine 1-phosphatase (periplasm), EC 3.1.3.10
   N-Acetyl-D-glucosamine 1-phosphate + H2O => N-Acetyl-D-glucosamine + Phosphate  (periplasm)

220. UDPgalactose pyrophosphohydrolase, EC 3.6.1.45
   H2O + UDPgalactose => Alpha-D-Galactose 1-phosphate + 2 H+ + UMP  (periplasm)
   Genes: ushA [b0480]

221. D-galactose 1-phosphatase, EC 3.1.3.94
   Alpha-D-Galactose 1-phosphate + H2O => D-Galactose + Phosphate  (periplasm)
   Genes: agp [b1002]

222. UDPglucose pyrophosphohydrolase, EC 3.6.1.45, 3.6.1.8, 3.6.1.9
   H2O + UDPglucose => D-Glucose 1-phosphate + 2 H+ + UMP  (periplasm)
   Genes: ushA [b0480]

223. UDP-D-glucuronate pyrophosphohydrolase (periplasm)
   H2O + UDP-D-glucuronate => D-Glucuronate 1-phosphate + 2 H+ + UMP  (periplasm)
   Genes: ushA [b0480]

224. Glucuronate 1-phosphate phosphatase (periplasm)
   D-Glucuronate 1-phosphate + H2O => D-Glucuronate + Phosphate  (periplasm)

225. Ureidoglycolate dehydrogenase, EC 1.1.1.154, 1.1.1.350
   NAD+ + (-)-Ureidoglycolate => H+ + NADH + Oxalureate  (cytosol)
   Genes: allD [b0517]

226. Uridine hydrolase, EC 3.2.2.3
   H2O + Uridine => D-Ribose + Uracil  (cytosol)
   Genes: rihB [b2162] or rihA [b0651] or rihC [b0030]

227. Xylose isomerase, EC 5.3.1.5
   D-Xylose <=> D-Xylulose  (cytosol)
   Genes: xylA [b3565]

228. Xylulokinase, EC 2.7.1.17
   ATP + D-Xylulose => ADP + H+ + D-Xylulose 5-phosphate  (cytosol)
   Genes: araB [b0063] or xylB [b3564]

229. Gamma-glutamyl-gamma aminobutyric acid dehydrogenase, EC 1.2.1.-
   Gamma-glutamyl-gamma-butyraldehyde + H2O + NADP+ <=> Gamma-glutamyl-gamma aminobutyric acid + 2 H+ + NADPH  (cytosol)
   Genes: puuC [b1300]

230. Gamma-glutamyl-gamma-aminobutyric acid hydrolase, EC 3.5.1.94
   Gamma-glutamyl-gamma aminobutyric acid + H2O => 4-Aminobutanoate + L-Glutamate  (cytosol)
   Genes: puuD [b1298]

231. Gamma glutamyl putrescine synthase, EC 6.3.1.11
   ATP + L-Glutamate + Putrescine => ADP + Gamma-glutamyl-putrescine + H+ + Phosphate  (cytosol)
   Genes: puuA [b1297]

232. Gamma glutamyl putrescine oxidase
   Gamma-glutamyl-putrescine + H2O + O2 => Gamma-glutamyl-gamma-butyraldehyde + Hydrogen peroxide + Ammonium  (cytosol)
   Genes: puuB [b1301]

Genes: yqhD, yjhH, yagE, ghrB, yigL, hxpB, hxpA, cof, yghU, yfcG, paaY, mhpA, puuC, lyxK, yihU, idnO, kduD, yihV, yihT, kdsD, gutQ, amyA, malS, bglA, bglB, ascB, atoA, atoD, ydiF, acs, prpE, murQ, nanA, rihC, nagA, adhP, adhE, feaB, aldB, yghA, ybbO, ahr, yqaB, alsK, rpiB, alsE, uxaA, malQ, nanE, nanK, fucI, araA, phnL, phnH, phnI, phnG, ulaG, chbF, pdeF, dosP, pdeH, pdeR, pdeL, hdhA, hcaD, hcaE, hcaC, hcaF, phnJ, curA, rihB, rihA, ygeX, chbG, dgoK, kdgK, dgoA, paaF, dhaK, dhaM, ptsI, ptsH, dhaL, hcaB, mhpB, nfsB, dkgA, dkgB, yiaK, deoC, fumB, yagF, yjhG, ybiV, yidA, fucK, ygbL, fucA, frc, fruK, frlB, frlC, frlD, suhB, aphA, phoA, gpsA, umpH, nagB, agp, garD, lgoD, dgoD, galK, galM, melA, puuD, puuB, puuA, maa, garL, gudX, gudD, gatD, gldA, glcD, glcE, glcF, glpK, gntK, idnK, yieH, uxaC, paaH, mak, mhpC, mhpE, paaI, hyi, nudL, ghrA, idnD, yhiJ, ulaD, sgbH, lacZ, bglX, aldA, fucO, yahK, yfaU, rhaA, mtlD, dmlA, manA, uxuB, mngB, prpD, prpB, prpC, uidA, acnB, malZ, malP, scpB, scpA, uxuA, pflA, pflB, grcA, tdcE, mhpD, oxc, paaZ, paaJ, paaG, paaD, paaA, paaE, paaB, paaC, paaK, yhdH, pfkA, gph, pgm, ycjU, hyuA, appA, cpsG, tdcD, scpC, deoB, phnP, pta, phnN, rbsK, araB, araD, ulaF, sgbE, rhmD, rhaB, rhaD, phnM, srlD, yihQ, yihS, uxaB, ttdB, ttdA, tauD, kbaZ, kbaY, gatZ, gatY, treC, otsB, otsA, treF, treA, glxR, garR, ushA, galE, galT, allD, ulaE, sgbU, xylA, xylB

Subsystem: Alternate Carbon Metabolism